Genome-scale model of Yarrowia lipolytica W29 (Wheeldon-Lab/iyali26_gem): Exchange
Organism: Yarrowia lipolytica
180 reactions and 3 genes.

reaction | equation | compartment | EC | gene rule | PMID
(1-3)-beta-D-glucan exchange | (1-3)-beta-D-glucan => | extracellular | - | YALI1_C30524g or YALI1_D07729g | -
raffinose invertase | raffinose + H2O => D-fructose + melibiose | extracellular | - | YALI1_F07827g | -
Boundary reactions, extracellular, leaves the system: (R)-carnitine; (R)-lactate; (R)-mevalonate; (R)-pantothenate; (R,R)-2,3-butanediol; (S)-lactate; (S)-malate; 1-(sn-glycero-3-phospho)-1D-myo-inositol; 1-acylglycerophosphocholine; 2'-deoxyadenosine; 2'-deoxyguanosine; 2'-deoxyinosine; 2'-deoxyuridine; 2-isopropylmalate; 2-oxoglutarate; 4-aminobenzoate; 5-aminolevulinate; 5-formyltetrahydrofolic acid; 7,8-diaminononanoate; 8-amino-7-oxononanoate; 9H-xanthine; acetaldehyde; acetate; adenine; adenosine 3',5'-bismonophosphate; adenosine; allantoate; allantoin; trehalose; alpha-D-glucosamine 6-phosphate; bicarbonate; choline; citrate; cytidine; cytosine; D-arabinose; D-fructose; D-galactose; D-galacturonate; D-glucitol; D-mannose; D-ribose; D-xylose; decanoate; deoxycytidine; dTTP; episterol; ergosterol; ethanol; ethanolamine; fecosterol; FMN; folate; formate; fumarate; gamma-aminobutyrate; glutathione disulfide; glutathione; glycerol; L-glycine; glycolaldehyde; glyoxylate; guanine; guanosine; hexadecanal; hypoxanthine; inosine; iron_Fe; isoamyl acetate; isoamylol; L-alanine; L-arabinitol; L-arabinose; L-arginine; L-asparagine; L-aspartate; L-cysteine; L-glucitol; L-glutamate; L-glutamine; L-histidine; L-homoserine; L-isoleucine; L-leucine; L-lysine; L-methionine; L-phenylalanine; L-proline; L-serine; L-sorbose; L-threonine; L-tryptophan; L-tyrosine; L-valine; lanosterol; laurate; maltose; myo-inositol; nicotinate; NMN; octanoate; ornithine; oxaloacetate; palmitate; palmitoleate; pectin; putrescine; pyruvate; riboflavin; S-adenosyl-L-methionine; S-methyl-L-methionine; sn-glycero-3-phosphocholine; spermidine; spermine; stearate; succinate; sucrose; sulphite; taurine; TDP; TMP; thymidine; uracil; urea; uridine; xanthosine; xylitol; zymosterol; 14-demethyllanosterol; ergosta-5,7,22,24(28)-tetraen-3beta-ol; butyrate; hexanoate; oleate; myristate; raffinose; melibiose; D-arabinitol; 2-Deoxy-D-Ribose; Palatinose; Salicin; 5-aminopentanoate; D-Glucosamine; (R)-3-Hydroxybutanoate; 5-Keto-D-Gluconic Acid; malonate; 3-oxalomalate; Dihydroxy-Acetone; N-Acetyl-D-Glucosamine; D-gluconate; 2-oxobutanoate.
Boundary reactions, extracellular, leaves the system: Gly-Asp; Propanoate; Gly_Glu; Ala-Gly; Gly-Pro; Indole 3 acetonitrile; alpha_Aminopropiononitrile; gamma Amino gamma cyanobutanoate; pyridoxal; hexadecane; triolein; tributyrin; D-Limonene; 3-dehydroshikimate.
Boundary reactions, extracellular, both ways: ammonium; biotin; carbon dioxide; D-glucose; H+_p+1; oxygen; phosphate; potassium; pyridoxine; sodium; sulphate; thiamine; H2O; Magnesium.